A KEGG organism pathway
Organism: Alteromonas macleodii Balearic Sea AD45 (Prokaryotes > Bacteria > other Gammaproteobacteria > Alteromonas)
The steps and any description are KEGG's general ones. This genome's genes are matched to them by orthology.

[Reaction sequence 1]
1. L-Aspartate => 4-Phospho-L-aspartate. ATP + L-Aspartate <=> ADP + 4-Phospho-L-aspartate (R00480, EC 2.7.2.4). Catalysed by aspartate kinase: AMBAS45_03405; bifunctional aspartokinase / homoserine dehydrogenase 1: thrA (AMBAS45_15060).
2. 4-Phospho-L-aspartate => L-Aspartate 4-semialdehyde. L-Aspartate 4-semialdehyde + Orthophosphate + NADP+ <=> 4-Phospho-L-aspartate + NADPH + H+ (R02291, EC 1.2.1.11). Catalysed by aspartate-semialdehyde dehydrogenase: AMBAS45_06420, AMBAS45_12250.
3. L-Aspartate 4-semialdehyde <=> L-Homoserine. L-Homoserine + NAD+ <=> L-Aspartate 4-semialdehyde + NADH + H+ (R01773, EC 1.1.1.3). Catalysed by bifunctional aspartokinase / homoserine dehydrogenase 1: thrA. Alternatively: L-Homoserine + NADP+ <=> L-Aspartate 4-semialdehyde + NADPH + H+ (R01775, EC 1.1.1.3). Catalysed by bifunctional aspartokinase / homoserine dehydrogenase 1: thrA.
4. L-Homoserine => O-Phospho-L-homoserine. ATP + L-Homoserine <=> ADP + O-Phospho-L-homoserine (R01771, EC 2.7.1.39). Catalysed by homoserine kinase: AMBAS45_15055.
5. O-Phospho-L-homoserine => L-Threonine. O-Phospho-L-homoserine + H2O <=> L-Threonine + Orthophosphate (R01466, EC 4.2.3.1). Catalysed by threonine synthase: AMBAS45_15050.

[Reaction sequence 2]
1. 3-Phospho-D-glycerate <=> 3-Phosphonooxypyruvate. 3-Phospho-D-glycerate + NAD+ <=> 3-Phosphonooxypyruvate + NADH + H+ (R01513, EC 1.1.1.95). Catalysed by D-3-phosphoglycerate dehydrogenase / 2-oxoglutarate reductase: AMBAS45_14490.
2. 3-Phosphonooxypyruvate <=> O-Phospho-L-serine. O-Phospho-L-serine + 2-Oxoglutarate <=> 3-Phosphonooxypyruvate + L-Glutamate (R04173, EC 2.6.1.52). Catalysed by phosphoserine aminotransferase: AMBAS45_10540.
3. O-Phospho-L-serine => L-Serine. O-Phospho-L-serine + H2O <=> L-Serine + Orthophosphate (R00582, EC 3.1.3.3). Catalysed by phosphoserine phosphatase: AMBAS45_13005.

[Reaction sequence 3]
1. Choline => Betaine aldehyde. Choline + Acceptor <=> Betaine aldehyde + Reduced acceptor (R01025, EC 1.1.99.1). Catalysed by choline dehydrogenase: AMBAS45_13945.
2. Betaine aldehyde => Betaine. Betaine aldehyde + NAD+ + H2O <=> Betaine + NADH + 2 H+ (R02565, EC 1.2.1.8). Catalysed by betaine-aldehyde dehydrogenase: AMBAS45_13940. Alternatively: Betaine aldehyde + NADP+ + H2O <=> Betaine + NADPH + 2 H+ (R02566, EC 1.2.1.8). Catalysed by betaine-aldehyde dehydrogenase: AMBAS45_13940.

[Reaction sequence 4]
1. Glycine + Lipoylprotein <=> [Protein]-S8-aminomethyldihydrolipoyllysine + CO2 (R03425, EC 1.4.4.2). Catalysed by glycine cleavage system P protein (glycine dehydrogenase): AMBAS45_14360.
2. [Protein]-S8-aminomethyldihydrolipoyllysine + Tetrahydrofolate <=> Dihydrolipoylprotein + 5,10-Methylenetetrahydrofolate + Ammonia (R04125, EC 2.1.2.10). Catalysed by glycine cleavage system T protein (aminomethyltransferase): gcvT (AMBAS45_14370).
3. Dihydrolipoylprotein => Lipoylprotein. Dihydrolipoylprotein + NAD+ <=> Lipoylprotein + NADH + H+ (R03815, EC 1.8.1.4). Catalysed by dihydrolipoyl dehydrogenase: AMBAS45_14535.
4. From the substrate of step 2: Glycine + Tetrahydrofolate => Ammonia + 5,10-Methylenetetrahydrofolate. Glycine + Tetrahydrofolate + NAD+ <=> 5,10-Methylenetetrahydrofolate + Ammonia + CO2 + NADH + H+ (R01221, EC 1.4.1.27). Catalysed by glycine cleavage system P protein (glycine dehydrogenase): AMBAS45_14360; dihydrolipoyl dehydrogenase: AMBAS45_14535; glycine cleavage system T protein (aminomethyltransferase): gcvT; glycine cleavage system H protein: AMBAS45_14365.

[Further reactions]
* Glycine <=> L-Serine. 5,10-Methylenetetrahydrofolate + Glycine + H2O <=> Tetrahydrofolate + L-Serine (R00945, EC 2.1.2.1). Catalysed by glycine hydroxymethyltransferase: glyA (AMBAS45_02500), glyA (AMBAS45_12975).
* L-Serine => Pyruvate. L-Serine <=> Pyruvate + Ammonia (R00220, EC 4.3.1.17, 4.3.1.19). Catalysed by L-serine dehydratase: AMBAS45_09950; threonine dehydratase: AMBAS45_16615, AMBAS45_19490.
* Glycine <=> Glyoxylate. Glycine + 2-Oxoglutarate <=> Glyoxylate + L-Glutamate (R00372, EC 2.6.1.44). Catalysed by alanine-glyoxylate transaminase / serine-glyoxylate transaminase / serine-pyruvate transaminase: AMBAS45_10015.
* L-Threonine => 2-Oxobutanoate. L-Threonine <=> 2-Oxobutanoate + Ammonia (R00996, EC 4.3.1.19). Catalysed by threonine dehydratase: AMBAS45_16615, AMBAS45_19490.
* L-Threonine => L-2-Amino-3-oxobutanoic acid. L-Threonine + NAD+ <=> L-2-Amino-3-oxobutanoic acid + NADH + H+ (R01465, EC 1.1.1.103). Catalysed by threonine 3-dehydrogenase: tdh (AMBAS45_00310).
* L-Serine <=> Hydroxypyruvate. L-Serine + Pyruvate <=> Hydroxypyruvate + L-Alanine (R00585, EC 2.6.1.51). Catalysed by alanine-glyoxylate transaminase / serine-glyoxylate transaminase / serine-pyruvate transaminase: AMBAS45_10015.
* L-Serine <=> Glycine. L-Serine + Glyoxylate <=> Hydroxypyruvate + Glycine (R00588, EC 2.6.1.45). Catalysed by alanine-glyoxylate transaminase / serine-glyoxylate transaminase / serine-pyruvate transaminase: AMBAS45_10015.
* L-Serine <=> D-Serine (R00589, EC 5.1.1.10). Catalysed by amino-acid racemase: AMBAS45_19395.
* L-Serine => Phosphatidylserine. CDP-diacylglycerol + L-Serine <=> CMP + Phosphatidylserine (R01800, EC 2.7.8.8). Catalysed by CDP-diacylglycerol---serine O-phosphatidyltransferase: AMBAS45_12805.
* L-Serine => L-Tryptophan. L-Serine + Indoleglycerol phosphate <=> L-Tryptophan + D-Glyceraldehyde 3-phosphate + H2O (R02722, EC 4.2.1.20). Catalysed by tryptophan synthase alpha chain: AMBAS45_06760; tryptophan synthase beta chain: AMBAS45_06765.
* D-Glycerate <=> Hydroxypyruvate. D-Glycerate + NAD+ <=> Hydroxypyruvate + NADH + H+ (R01388, EC 1.1.1.29). Catalysed by glycerate dehydrogenase: AMBAS45_19560.
* D-Glycerate => 3-Phospho-D-glycerate. ATP + D-Glycerate <=> ADP + 3-Phospho-D-glycerate (R01514, EC 2.7.1.31). Catalysed by D-glycerate 3-kinase: AMBAS45_10715.
* 2-Phospho-D-glycerate <=> 3-Phospho-D-glycerate (R01518, EC 5.4.2.11). Catalysed by 2,3-bisphosphoglycerate-dependent phosphoglycerate mutase: AMBAS45_01620.

[Other genes on the map]
* AMBAS45_00305: 2-amino-3-ketobutyrate coenzyme

This pathway is Glycine, serine and threonine metabolism - Alteromonas macleodii Balearic Sea AD45.
KEGG pathway amb00260
Class: Metabolism > Amino acid metabolism

[Modules complete in this genome]
* Serine biosynthesis, glycerate-3P => serine (M00020)
* Threonine biosynthesis, aspartate => homoserine => threonine (M00018)
* Betaine biosynthesis, choline => betaine (M00555)
* Glycine cleavage system (M00621)
